Cardiolipin Biosynthesis CL(a-13:0/i-21:0/i-15:0/i-12:0)[rac] (SMP0529222)

Organism: Mus musculus
Category: Metabolite Pathway / Metabolic

Description:
Cardiolipin (CL) is an important component of the inner mitochondrial membrane where it constitutes about 20% of the total lipid composition. It is essential for the optimal function of numerous enzymes that are involved in mitochondrial energy metabolism (Wikipedia). Cardiolipin biosynthesis occurs mainly in the mitochondria, but there also exists an alternative synthesis route for CDP-diacylglycerol that takes place in the endoplasmic reticulum. This second route may supplement this pathway. All membrane-localized enzymes are coloured dark green in the image. First, dihydroxyacetone phosphate (or glycerone phosphate) from glycolysis is used by the cytosolic enzyme glycerol-3-phosphate dehydrogenase [NAD(+)] to synthesize sn-glycerol 3-phosphate. Second, the mitochondrial outer membrane enzyme glycerol-3-phosphate acyltransferase esterifies an acyl-group to the sn-1 position of sn-glycerol 3-phosphate to form 1-acyl-sn-glycerol 3-phosphate (lysophosphatidic acid or LPA). Third, the enzyme 1-acyl-sn-glycerol-3-phosphate acyltransferase converts LPA into phosphatidic acid (PA or 1,2-diacyl-sn-glycerol 3-phosphate) by esterifying an acyl-group to the sn-2 position of the glycerol backbone. PA is then transferred to the inner mitochondrial membrane to continue cardiolipin synthesis. Fourth, magnesium-dependent phosphatidate cytidylyltransferase catalyzes the conversion of PA into CDP-diacylglycerol. Fifth, CDP-diacylglycerol--glycerol-3-phosphate 3-phosphatidyltransferase synthesizes phosphatidylglycerophosphate (PGP). Sixth, phosphatidylglycerophosphatase and protein-tyrosine phosphatase dephosphorylates PGP to form phosphatidylglycerol (PG). Last, cardiolipin synthase catalyzes the synthesis of cardiolipin by transferring a phosphatidyl group from a second CDP-diacylglycerol to PG. It requires a divalent metal cation cofactor.

Proteins:
Glycerol-3-phosphate dehydrogenase [NAD(+)], cytoplasmic (Gpd1, P13707); Glycerol-3-phosphate dehydrogenase [NAD(+)], cytoplasmic (Gpd1, Q5DTS5); 1-Acyl-sn-glycerol-3-phosphate acyltransferase epsilon (Agpat5, Q9D1E8); 1-acyl-sn-glycerol-3-phosphate acyltransferase epsilon (Agpat5, Q8CGN6); Phosphatidate cytidylyltransferase 2 (Cds2, Q99L43); Phosphatidate cytidylyltransferase 2 (Cds2, Q6NSU1); CDP-diacylglycerol--glycerol-3-phosphate 3-phosphatidyltransferase, mitochondrial (Pgs1, Q8BHF7); CDP-diacylglycerol--glycerol-3-phosphate 3-phosphatidyltransferase, mitochondrial (Pgs1, Q8R4R7); Phosphatidylglycerophosphatase and protein-tyrosine phosphatase 1 (Ptpmt1, Q66GT5); Phosphatidylglycerophosphatase and protein-tyrosine phosphatase 1 (Ptpmt1, Q9D622); Glycerol-3-phosphate acyltransferase; Cardiolipin synthase

Genes in the diagram:
Gpam, Crls1

Metabolites:
Anteisotridecanoyl-CoA; CDP-DG(a-13:0/i-21:0); CDP-DG(i-15:0/i-12:0); Coenzyme A; Cytidine monophosphate; Cytidine triphosphate; Dihydroxyacetone phosphate; Glycerol 3-phosphate; Hydrogen Ion; Isoheneicosanoyl-CoA; LysoPA(a-13:0/0:0); NAD; NADH; PA(a-13:0/i-21:0); PG(16:0/16:0); PGP(a-13:0/i-21:0); Phosphate; Pyrophosphate; Water

Reactions among these elements:
1. Dihydroxyacetone phosphate + NADH => Glycerol 3-phosphate + NAD; enzyme: Glycerol-3-phosphate dehydrogenase [NAD(+)], cytoplasmic (Gpd1)
2. Anteisotridecanoyl-CoA + Glycerol 3-phosphate => Coenzyme A + LysoPA(a-13:0/0:0); enzyme: Glycerol-3-phosphate acyltransferase
3. LysoPA(a-13:0/0:0) + Isoheneicosanoyl-CoA => PA(a-13:0/i-21:0) + Coenzyme A; enzyme: 1-Acyl-sn-glycerol-3-phosphate acyltransferase epsilon
4. Cytidine triphosphate + PA(a-13:0/i-21:0) => Pyrophosphate + CDP-DG(a-13:0/i-21:0); enzyme: Phosphatidate cytidylyltransferase 2
5. CDP-DG(a-13:0/i-21:0) + Glycerol 3-phosphate => PGP(a-13:0/i-21:0) + Cytidine monophosphate; enzyme: CDP-diacylglycerol--glycerol-3-phosphate 3-phosphatidyltransferase, mitochondrial

References:
PMID 3027100, PMID 3755721, PMID 3015943, PMID 1721057, PMID 16682971, PMID 16141072